2702.505 (emmamglass/bacterialvaginosis_interactions): Streptomycin biosynthesis
Organism: Gardnerella vaginalis
6 reactions and 10 genes.
The model file names no subsystems; reactions are grouped by the subsystem or pathway that their identifiers have in BiGG, VMH, KEGG or MetaCyc, so a group may be only a fragment of its pathway.
Gene identifiers with a prefix, such as gvg:HMPREF0421_20399, appear to be sequence matches in KEGG and can belong to other species.

reaction | equation | compartment | EC | gene rule | PMID
rxn33715_c: Dttp:Alpha-D-Glucose-1-Phosphate Thymidylyltransferase | Glucose-1-phosphate + TTP <-> dTDPglucose + PPi | cytosol | 2.7.7.24 | gvg:HMPREF0421_20399 | -
rxn33182_c: Dtdp-Glucose 4,6-Dehydratase | dTDPglucose -> dTDP-4-oxo-6-deoxy-D-glucose + H2O | cytosol | 4.2.1.46 | gvg:HMPREF0421_20401 | -
rxn02000_c: dTDP-4-dehydro-6-deoxy-D-glucose 3,5-epimerase | dTDP-4-oxo-6-deoxy-D-glucose <-> dTDP-4-oxo-L-rhamnose | cytosol | 5.1.3.13 | mhos:CXR34_13810 | -
rxn34232_c: Hexokinase | D-Glucose + ATP <-> D-glucose-6-phosphate + ADP + H+ | cytosol | 2.7.1.1, 2.7.1.2 | gvh:HMPREF9231_0053 or gvg:HMPREF0421_20897 or cazo:G3A45_06055 or pmo:Pmob_0855 or tto:Thethe_01622 | -
rxn38174_c: 1D-myo-inositol-3-phosphate lyase (isomerizing) | 6-O-phosphonato-alpha-D-glucopyranose -> Inositol 3-phosphate | cytosol | 5.5.1.4 | gvh:HMPREF9231_1287 | -
rxn28001_c: Myo-Inositol-1(Or 4)-Monophosphatase | H2O + Inositol 3-phosphate -> Phosphate + L-Inositol | cytosol | 3.1.3.25 | gvg:HMPREF0421_20796 | -